One subsystem of AGORA2 Bifidobacterium breve UCC2003 NCIMB8807, a genome-scale metabolic model of Bifidobacterium breve UCC2003 NCIMB8807, version 2.01: 6 reactions and 6 genes.

1. Pyridoxine biosynthesis glutamine amidotransferase, EC 2.4.2.-
   Glyceraldehyde 3-phosphate + L-glutamine + D-ribulose 5-phosphate(2-) → L-glutamate + 3 H2O + H+ + phosphate + Pyridoxal 5-phosphate  (cytosol)
   Genes: 326426.7.peg.608 or 326426.7.peg.609
   MetaNetX MNXR79873

2. O-Phospho-4-hydroxy-L-threonine:2-oxoglutarate aminotransferase, EC 2.6.1.52
   L-glutamate + 2-Oxo-3-hydroxy-4-phosphobutanoate ⇌ 2-Oxoglutarate + O-Phospho-4-hydroxy-L-threonine  (cytosol)
   Genes: 326426.4.1685.peg
   MetaNetX MNXR32039

3. 4-Hydroxy-L-threonine synthase, EC 4.2.3.1
   H2O + O-Phospho-4-hydroxy-L-threonine → 4-Hydroxy-L-threonine + phosphate  (cytosol)
   Genes: 326426.7.peg.794
   MetaNetX MNXR239

4. Pyridoxamine Kinase, EC 2.7.1.35
   ATP + Pyridoxamine → ADP + H+ + Pyridoxamine 5-phosphate  (cytosol)
   Genes: 326426.7.peg.891
   Rhea 25107; KEGG R02493; MetaNetX MNXR103357

5. Pyridoxal Kinase, EC 2.7.1.35
   ATP + Pyridoxal → ADP + H+ + Pyridoxal 5-phosphate  (cytosol)
   Genes: 326426.4.873_11.peg
   Rhea 10227; KEGG R00174; MetaNetX MNXR103361

6. Pyridoxine Kinase, EC 2.7.1.35
   ATP + Pyridoxine → ADP + H+ + Pyridoxine 5-phosphate  (cytosol)
   Genes: 326426.7.peg.891
   Rhea 25111; KEGG R01909; MetaNetX MNXR103362

Genes: 326426.7.peg.794, 326426.4.1685.peg, 326426.7.peg.608, 326426.7.peg.609, 326426.7.peg.891, 326426.4.873_11.peg

Subsystem: Vitamin B6 metabolism